CC (cumbof/muODE): D-phenylglycine degradation
Organism: an organism or community that the file does not name
6 reactions and 2 genes.

reaction | equation | compartment | EC | gene rule | PMID
rxn00957_c0: 4-hydroxybenzaldehyde:NAD+ oxidoreductase | H2O + NAD + p-Hydroxybenzaldehyde <=> 2 H+ + NADH + 4-Hydroxybenzoate | cytosol | 1.2.1.28 | CP102277_1_2266 | -
rxn01032_c0: Benzaldehyde:NAD+ oxidoreductase | H2O + NAD + Benzaldehyde <=> 2 H+ + NADH + Benzoate | cytosol | 1.2.1.28 | CP102277_1_1872 | -
rxn03601_c0: p-Methylbenzaldehyde:NADP+ oxidoreductase | H2O + NADP + p-Tolualdehyde <=> 2 H+ + NADPH + Toluate | cytosol | 1.2.1.7 | CP102277_1_1872 | -
rxn03934_c0: rxn03934 | H2O + NADP + o-Tolualdehyde <=> 2 H+ + NADPH + o-Toluate | cytosol | 1.2.1.7 | CP102277_1_1872 | -
rxn03935_c0: rxn03935 | H2O + NADP + m-Tolualdehyde <=> 2 H+ + NADPH + m-toluate | cytosol | 1.2.1.7 | CP102277_1_1872 | -
rxn07482_c0: 3-hydroxybenzaldehyde:NAD+ oxidoreductase | H2O + NAD + 3-Hydroxybenzaldehyde <=> 2 H+ + NADH + 3-Hydroxybenzoate | cytosol | 1.2.1.28 | CP102277_1_2266 | -